A KEGG organism pathway
Organism: Leptidea sinapis (Wood White) (Eukaryotes > Animals > Insects > Lepidoptera) (part 8 of 9)
Genes are placed on KEGG's reference pathway by orthology. The organism may not use every step.

Further reactions
* L-Glutamate 5-semialdehyde <=> L-Glutamate. L-Glutamate 5-semialdehyde + NAD+ + H2O <=> L-Glutamate + NADH + H+ (R00245, EC 1.2.1.88). Catalysed by 1-pyrroline-5-carboxylate dehydrogenase: P5CDh1.
* 3'-Phosphoadenylyl sulfate <=> Adenylyl sulfate. 3'-Phosphoadenylyl sulfate + H2O <=> Adenylyl sulfate + Orthophosphate (R00508, EC 3.1.3.7). Catalysed by 3'(2'), 5'-bisphosphate nucleotidase: 126972558; Golgi-resident PAP phosphatase: 126965419.
* D-Galactose <=> Galactitol. D-Galactose + NADH + H+ <=> Galactitol + NAD+ (R01093, EC 1.1.1.21). Catalysed by aldehyde reductase: 126973330, 126973364.
* D-Galactose <=> Galactitol. D-Galactose + NADPH + H+ <=> Galactitol + NADP+ (R01095, EC 1.1.1.21). Catalysed by aldehyde reductase: 126973330, 126973364.
* Raffinose <=> Melibiose. Raffinose + H2O <=> Melibiose + D-Fructose (R02410, EC 3.2.1.26). Catalysed by beta-fructofuranosidase: 126964523, 126977015.
* Stachyose <=> D-Gal alpha 1->6D-Gal alpha 1->6D-Glucose. Stachyose + H2O <=> D-Gal alpha 1->6D-Gal alpha 1->6D-Glucose + D-Fructose (R03635, EC 3.2.1.26). Catalysed by beta-fructofuranosidase: 126964523, 126977015.
* 1-Alkyl-2-acylglycerol <=> 1-Alkyl-2-acylglycerophosphoethanolamine. CDP-ethanolamine + 1-Alkyl-2-acylglycerol <=> CMP + 1-Alkyl-2-acylglycerophosphoethanolamine (R06364, EC 2.7.8.1). Catalysed by ethanolaminephosphotransferase: 126967656, 126971000, 126971793; choline/ethanolamine phosphotransferase: bbc.
* sn-Glycerol 3-phosphate <=> Glycerone phosphate. sn-Glycerol 3-phosphate + NAD+ <=> Glycerone phosphate + NADH + H+ (R00842, EC 1.1.1.8). Catalysed by glycerol-3-phosphate dehydrogenase (NAD+): Gpdh1 (126976818).
* sn-Glycerol 3-phosphate <=> Glycerol. ATP + Glycerol <=> ADP + sn-Glycerol 3-phosphate (R00847, EC 2.7.1.30). Catalysed by glycerol kinase: Gk-2 (126965013), Gk2 (126976079), Gk1 (126979124).
* sn-Glycerol 3-phosphate <=> Glycerone phosphate. sn-Glycerol 3-phosphate + FAD <=> Glycerone phosphate + FADH2 (R00848, EC 1.1.5.3). Catalysed by glycerol-3-phosphate dehydrogenase: Gpo1 (126969214).
* Acylglycerone phosphate <=> O-Alkylglycerone phosphate. Acylglycerone phosphate + Long-chain alcohol <=> O-Alkylglycerone phosphate + Long-chain acid anion (R04311, EC 2.5.1.26). Catalysed by alkyldihydroxyacetonephosphate synthase: Agps (126978578).
* 1-Alkyl-2-acetyl-sn-glycerol <=> 2-Acetyl-1-alkyl-sn-glycero-3-phosphocholine. CDP-choline + 1-Alkyl-2-acetyl-sn-glycerol <=> CMP + 2-Acetyl-1-alkyl-sn-glycero-3-phosphocholine (R04321, EC 2.7.8.2). Catalysed by choline/ethanolamine phosphotransferase: bbc.
* 2-Acetyl-1-alkyl-sn-glycero-3-phosphocholine <=> 1-Organyl-2-lyso-sn-glycero-3-phosphocholine. Acetyl-CoA + 1-Organyl-2-lyso-sn-glycero-3-phosphocholine <=> CoA + 2-Acetyl-1-alkyl-sn-glycero-3-phosphocholine (R03437, EC 2.3.1.67). Catalysed by lysophosphatidylcholine acyltransferase / lyso-PAF acetyltransferase: LPCAT (126965323).
* 1-Organyl-2-lyso-sn-glycero-3-phosphocholine <=> 1-Radyl-2-acyl-sn-glycero-3-phosphocholine. Acyl-CoA + 1-Organyl-2-lyso-sn-glycero-3-phosphocholine <=> CoA + 1-Radyl-2-acyl-sn-glycero-3-phosphocholine (R03438, EC 2.3.1.23). Catalysed by lysophosphatidylcholine acyltransferase / lyso-PAF acetyltransferase: LPCAT.
* 1-Organyl-2-lyso-sn-glycero-3-phosphocholine <=> 1-Radyl-2-acyl-sn-glycero-3-phosphocholine. 1-Radyl-2-acyl-sn-glycero-3-phosphocholine + H2O <=> 1-Organyl-2-lyso-sn-glycero-3-phosphocholine + Carboxylate (R07387, EC 3.1.1.4). Catalysed by secretory phospholipase A2: GXIVsPLA2, 126967612, 126973404, 126974354; phospholipase B1, membrane-associated: 126976694; calcium-independent phospholipase A2: iPLA2-VIA.
* 2-Acetyl-1-alkyl-sn-glycero-3-phosphocholine <=> 1-Organyl-2-lyso-sn-glycero-3-phosphocholine. 2-Acetyl-1-alkyl-sn-glycero-3-phosphocholine + H2O <=> 1-Organyl-2-lyso-sn-glycero-3-phosphocholine + Acetate (R04452, EC 3.1.1.47). Catalysed by platelet-activating factor acetylhydrolase IB subunit alpha: 126975943; platelet-activating factor acetylhydrolase IB subunit beta/gamma: Paf-AHalpha (126969006).
* 1,2-Diacyl-sn-glycerol <=> Phosphatidate. ATP + 1,2-Diacyl-sn-glycerol <=> ADP + Phosphatidate (R02240, EC 2.7.1.107). Catalysed by diacylglycerol kinase (ATP): Dgkepsilon (126966929), Dgk (126968303), rdgA (126970618), 126974339, 126979385.
* N-Acetyl-D-glucosamine 6-phosphate <=> D-Glucosamine 6-phosphate. N-Acetyl-D-glucosamine 6-phosphate + H2O <=> D-Glucosamine 6-phosphate + Acetate (R02059, EC 3.5.1.25). Catalysed by N-acetylglucosamine-6-phosphate deacetylase: 126970652.
* cis-4-Hydroxy-D-proline <=> 1-Pyrroline-4-hydroxy-2-carboxylate. cis-4-Hydroxy-D-proline + Oxygen <=> 1-Pyrroline-4-hydroxy-2-carboxylate + Hydrogen peroxide (R04221, EC 1.4.3.3). Catalysed by D-amino-acid oxidase: Daao2.
* 3-(Methylthio)propanoate <=> 1,2-Dihydroxy-5-(methylthio)pent-1-en-3-one. 1,2-Dihydroxy-5-(methylthio)pent-1-en-3-one + Oxygen <=> 3-(Methylthio)propanoate + Formate + CO (R07363, EC 1.13.11.53). Catalysed by 1,2-dihydroxy-3-keto-5-methylthiopentene dioxygenase: Adi1.
* Phytic acid <=> 1-Diphosinositol pentakisphosphate. ATP + Phytic acid <=> ADP + 1-Diphosinositol pentakisphosphate (R05799, EC 2.7.4.24). Catalysed by inositol-hexakisphosphate/diphosphoinositol-pentakisphosphate 1-kinase: l(1)G0196 (126969065).
* 1-Diphosinositol pentakisphosphate <=> 1D-myo-Inositol 1,5-bis(diphosphate) 2,3,4,6-tetrakisphosphate. ATP + 1-Diphosinositol pentakisphosphate <=> ADP + 1D-myo-Inositol 1,5-bis(diphosphate) 2,3,4,6-tetrakisphosphate (R10548, EC 2.7.4.21). Catalysed by inositol-hexakisphosphate 5-kinase: Ip6k (126979367).
* Phytic acid <=> 5-PP-InsP5. ATP + Phytic acid <=> ADP + 5-PP-InsP5 (R09087, EC 2.7.4.21). Catalysed by inositol-hexakisphosphate 5-kinase: Ip6k.
* 5-PP-InsP5 <=> 1D-myo-Inositol 1,5-bis(diphosphate) 2,3,4,6-tetrakisphosphate. ATP + 5-PP-InsP5 <=> ADP + 1D-myo-Inositol 1,5-bis(diphosphate) 2,3,4,6-tetrakisphosphate (R08964, EC 2.7.4.24). Catalysed by inositol-hexakisphosphate/diphosphoinositol-pentakisphosphate 1-kinase: l(1)G0196.
* 1-Acylglycerol <=> 1-Acyl-sn-glycerol 3-phosphate. ATP + 1-Acylglycerol <=> ADP + 1-Acyl-sn-glycerol 3-phosphate (R02757, EC 2.7.1.94). Catalysed by acylglycerol kinase: Mulk (126968009).
* 1-Acylglycerol <=> 1,2-Diacyl-sn-glycerol. Acyl-CoA + 1-Acylglycerol <=> CoA + 1,2-Diacyl-sn-glycerol (R03755, EC 2.3.1.22). Catalysed by 2-acylglycerol O-acyltransferase 2: 126967203.
* 1-Acylglycerol <=> 1,2-Diacyl-sn-glycerol. 2,3-Dehydroacyl-CoA + 1-Acylglycerol <=> CoA + 1,2-Diacyl-sn-glycerol (R03756, EC 2.3.1.22). Catalysed by 2-acylglycerol O-acyltransferase 2: 126967203.
* Globotriaosylceramide <=> Globoside. H2O + Globoside <=> N-Acetyl-D-galactosamine + Globotriaosylceramide (R05963, EC 3.2.1.52). Catalysed by hexosaminidase: Hexo1, Hexo2, 126977952.
* Globoside <=> IV4-alpha-Gal-Gb4Cer. UDP-D-galactose + Globoside <=> UDP + IV4-alpha-Gal-Gb4Cer (R11376, EC 2.4.1.228). Catalysed by lactosylceramide 4-alpha-galactosyltransferase: 126978257.
* NORint <=> NOR2 antigen. UDP-D-galactose + NORint <=> UDP + NOR2 antigen (R11377, EC 2.4.1.228). Catalysed by lactosylceramide 4-alpha-galactosyltransferase: 126978257.
* GM2 <=> GM1. UDP-D-galactose + GM2 <=> UDP + GM1 (R05941, EC 2.4.1.62). Catalysed by ganglioside galactosyltransferase: 126969804.
* GM3 <=> GM2. GM2 + H2O <=> GM3 + N-Acetyl-D-galactosamine (R06004, EC 3.2.1.52). Catalysed by hexosaminidase: Hexo1, Hexo2, 126977952.
* GD2 <=> GD1b. UDP-D-galactose + GD2 <=> UDP + GD1b (R05948, EC 2.4.1.62). Catalysed by ganglioside galactosyltransferase: 126969804.
* GT2 <=> GT1c. UDP-D-galactose + GT2 <=> UDP + GT1c (R05953, EC 2.4.1.62). Catalysed by ganglioside galactosyltransferase: 126969804.
* Choline phosphate <=> Choline. Choline phosphate + H2O <=> Choline + Orthophosphate (R06871, EC 3.1.3.75). Catalysed by phosphoethanolamine/phosphocholine phosphatase: 126973275.
* Phosphatidylethanolamine <=> Phosphatidate. Phosphatidylethanolamine + H2O <=> Ethanolamine + Phosphatidate (R02051, EC 3.1.4.4). Catalysed by phospholipase D1/2: Pld; phospholipase D3/4: 126977243.
* CDP-diacylglycerol <=> Phosphatidylglycerophosphate. CDP-diacylglycerol + sn-Glycerol 3-phosphate <=> CMP + Phosphatidylglycerophosphate (R01801, EC 2.7.8.5). Catalysed by CDP-diacylglycerol---glycerol-3-phosphate 3-phosphatidyltransferase: PGS1 (126979227).
* CDP-diacylglycerol + Phosphatidylglycerol <=> Cardiolipin. Phosphatidylglycerol + CDP-diacylglycerol <=> Cardiolipin + CMP (R02030, EC 2.7.8.41). Catalysed by cardiolipin synthase (CMP-forming): CLS (126967518).
* D-Glucose 6-phosphate <=> D-Glucose. ATP + D-Glucose <=> ADP + D-Glucose 6-phosphate (R00299, EC 2.7.1.1). Catalysed by hexokinase: 126974776, Hex-A.
* D-Glucose 6-phosphate <=> D-Glucose. D-Glucose 6-phosphate + H2O <=> D-Glucose + Orthophosphate (R00303, EC 3.1.3.9). Catalysed by glucose-6-phosphatase: G6P.
* D-Glucose 6-phosphate <=> D-Fructose 6-phosphate (R00771, EC 5.3.1.9). Catalysed by glucose-6-phosphate isomerase: Pgi.
* D-Glucose 6-phosphate <=> 1D-myo-Inositol 3-phosphate (R07324, EC 5.5.1.4). Catalysed by myo-inositol-1-phosphate synthase: Inos (126967707).
* D-Ornithine <=> 5-Amino-2-oxopentanoic acid. D-Ornithine + H2O + Oxygen <=> 5-Amino-2-oxopentanoic acid + Ammonia + Hydrogen peroxide (R02457, EC 1.4.3.3). Catalysed by D-amino-acid oxidase: Daao2.
* GA2 <=> Asialo-GM1. UDP-D-galactose + GA2 <=> UDP + Asialo-GM1 (R05956, EC 2.4.1.62). Catalysed by ganglioside galactosyltransferase: 126969804.
* Lactosylceramide sulfate <=> Gangliotriaosylceramide-II3 sulfate. Gangliotriaosylceramide-II3 sulfate + H2O <=> Lactosylceramide sulfate + N-Acetyl-D-galactosamine (R12963, EC 3.2.1.52). Catalysed by hexosaminidase: Hexo1, Hexo2, 126977952.
* Glutathione <=> Cys-Gly. Glutathione + H2O <=> Cys-Gly + L-Glutamate (R00494, EC 3.4.19.13). Catalysed by gamma-glutamyltranspeptidase / glutathione hydrolase: 126964828; gamma-glutamyltranspeptidase / glutathione hydrolase / leukotriene-C4 hydrolase: 126977386, 126979400.
* Cys-Gly <=> Glycine + L-Cysteine. Cys-Gly + H2O <=> L-Cysteine + Glycine (R00899, EC 3.4.11.1, 3.4.11.2). Catalysed by leucyl aminopeptidase: 126974435, Dip-B (126975194), 126979729; aminopeptidase N: 126967143, 126967147, 126967148, Apn2 (126967153), 126972286; cytosol aminopeptidase: S-Lap (126978847).
* Glutathione <=> (5-L-Glutamyl)-L-amino acid. Glutathione + L-Amino acid <=> Cys-Gly + (5-L-Glutamyl)-L-amino acid (R01262, EC 2.3.2.2). Catalysed by gamma-glutamyltranspeptidase / glutathione hydrolase: 126964828; gamma-glutamyltranspeptidase / glutathione hydrolase / leukotriene-C4 hydrolase: 126977386, 126979400.
* (5-L-Glutamyl)-L-amino acid <=> 5-Oxoproline. (5-L-Glutamyl)-L-amino acid <=> 5-Oxoproline + L-Amino acid (R03749, EC 4.3.2.9). Catalysed by gamma-glutamylcyclotransferase: 126966617, 126966620.
* Glutathione <=> R-S-Glutathione. RX + Glutathione <=> Halide + R-S-Glutathione (R03522, EC 2.5.1.18). Catalysed by glutathione S-transferase: GSTd1 (126965808), gfzf (126966751), Mgstl (126971186), 126972193, GSTo2 (126972490), GSTe6 (126973146), GSTo3 (126973274), 126975471, 126975472, 126975473, GSTd2 (126976024), GSTo1 (126978185), GSTt1 (126979648); prostaglandin-H2 D-isomerase / glutathione transferase: 126973893, 126973921, 126973922, 126976136.
* R-S-Glutathione <=> R-S-Cysteinylglycine. R-S-Glutathione + H2O <=> R-S-Cysteinylglycine + L-Glutamate (R03916, EC 2.3.2.2). Catalysed by gamma-glutamyltranspeptidase / glutathione hydrolase: 126964828; gamma-glutamyltranspeptidase / glutathione hydrolase / leukotriene-C4 hydrolase: 126977386, 126979400.
* R-S-Cysteinylglycine <=> S-Substituted L-cysteine. R-S-Cysteinylglycine + H2O <=> S-Substituted L-cysteine + Glycine (R04951, EC 3.4.11.1, 3.4.11.2). Catalysed by leucyl aminopeptidase: 126974435, Dip-B, 126979729; aminopeptidase N: 126967143, 126967147, 126967148, Apn2, 126972286; cytosol aminopeptidase: S-Lap.
* Glutathione <=> 5-Oxoproline + Cys-Gly. Glutathione <=> Cys-Gly + 5-Oxoproline (R11861, EC 4.3.2.7). Catalysed by glutathione-specific gamma-glutamylcyclotransferase: 126971971, 126976603.
* Glutathione disulfide <=> Glutathione. Hydrogen peroxide + 2 Glutathione <=> Glutathione disulfide + 2 H2O (R00274, EC 1.11.1.9). Catalysed by glutathione peroxidase: Gtpx (126975270).
* Glutathione disulfide <=> Glutathione. 2 Glutathione + ROOH <=> Glutathione disulfide + H2O + ROH (R12578, EC 1.11.1.27). Catalysed by peroxiredoxin 6: Prx6a.
* IV2Fuc-nLc4Cer <=> III3,IV2Fuc-nLc4Cer. GDP-L-fucose + IV2Fuc-nLc4Cer <=> GDP + III3,IV2Fuc-nLc4Cer (R06095, EC 2.4.1.65). Catalysed by galactoside alpha-1,3-fucosyltransferase 5: 126979003.
* Paragloboside <=> III3Fuc-nLc4Cer. GDP-L-fucose + Paragloboside <=> GDP + III3Fuc-nLc4Cer (R06025, EC 2.4.1.65). Catalysed by galactoside alpha-1,3-fucosyltransferase 5: 126979003.
* Paragloboside <=> IV4Gala-nLc4-Cer. UDP-D-galactose + Paragloboside <=> UDP + IV4Gala-nLc4-Cer (R11375, EC 2.4.1.228). Catalysed by lactosylceramide 4-alpha-galactosyltransferase: 126978257.
* Dolichyl diphosphate <=> Dolichyl phosphate. Dolichyl diphosphate + H2O <=> Dolichyl phosphate + Orthophosphate (R01004, EC 3.6.1.43). Catalysed by dolichyldiphosphatase: 126972697.
* Peptide <=> L-Proline. Peptide + H2O <=> L-Proline + Peptide (R00135, EC 3.4.11.5). Catalysed by cytosol aminopeptidase: S-Lap.
* L-Asparagine <=> L-Aspartate. L-Asparagine + H2O <=> L-Aspartate + Ammonia (R00485, EC 3.5.1.1). Catalysed by L-asparaginase / beta-aspartyl-peptidase: 126979236.
* L-Asparagine <=> L-Aspartate. ATP + L-Aspartate + L-Glutamine + H2O <=> AMP + Diphosphate + L-Asparagine + L-Glutamate (R00578, EC 6.3.5.4). Catalysed by asparagine synthase (glutamine-hydrolysing): AsnS (126968130).
* IDP <=> IMP. IDP + H2O <=> IMP + Orthophosphate (R00961, EC 3.6.1.6). Catalysed by ectonucleoside triphosphate diphosphohydrolase 5/6: NTPase; soluble calcium-activated nucleotidase 1: 126978634.
* ITP <=> IMP. ITP + H2O <=> IMP + Diphosphate (R00720, EC 3.6.1.66). Catalysed by XTP/dITP diphosphohydrolase: 126979988.
* ITP <=> IDP. ATP + IDP <=> ADP + ITP (R00722, EC 2.7.4.6). Catalysed by nucleoside-diphosphate kinase: 126965335, awd, 126976813, nmdyn-D7.
* Ethanol <=> Acetaldehyde. Ethanol + NADP+ <=> Acetaldehyde + NADPH + H+ (R00746, EC 1.1.1.2). Catalysed by alcohol dehydrogenase (NADP+): 126967451, 126967452.
* Ethanol <=> Acetaldehyde. Ethanol + NAD+ <=> Acetaldehyde + NADH + H+ (R00754, EC 1.1.1.1). Catalysed by S-(hydroxymethyl)glutathione dehydrogenase / alcohol dehydrogenase: Fdh.
* D-Sorbitol <=> D-Fructose. D-Sorbitol + NAD+ <=> D-Fructose + NADH + H+ (R00875, EC 1.1.1.14). Catalysed by L-iditol 2-dehydrogenase: 126975510, 126975515.
* P1,P4-Bis(5'-uridyl) tetraphosphate <=> UTP. P1,P4-Bis(5'-uridyl) tetraphosphate + H2O <=> UTP + UMP (R00969, EC 3.6.1.17). Catalysed by bis(5'-nucleosidyl)-tetraphosphatase: Apf.
* Dolichyl phosphate D-mannose <=> GDP-mannose + Dolichyl phosphate. GDP-mannose + Dolichyl phosphate <=> GDP + Dolichyl phosphate D-mannose (R01009, EC 2.4.1.83). Catalysed by dolichol-phosphate mannosyltransferase: Dpm1 (126969757).
* D-Ribose <=> D-Ribose 5-phosphate. ATP + D-Ribose <=> ADP + D-Ribose 5-phosphate (R01051, EC 2.7.1.15). Catalysed by ribokinase: 126968079.
* ADP-ribose <=> D-Ribose 5-phosphate. ADP-ribose + H2O <=> AMP + D-Ribose 5-phosphate (R01054, EC 3.6.1.13). Catalysed by ADP-ribose diphosphatase: 126975974.
* Histamine <=> L-Histidine. L-Histidine <=> Histamine + CO2 (R01167, EC 4.1.1.22). Catalysed by histidine decarboxylase: Hdc (126968304).
* P1,P4-Bis(5'-guanosyl) tetraphosphate <=> GTP. P1,P4-Bis(5'-guanosyl) tetraphosphate + H2O <=> GTP + GMP (R01232, EC 3.6.1.17). Catalysed by bis(5'-nucleosidyl)-tetraphosphatase: Apf.
* 2-Oxosuccinamate <=> Oxaloacetate. 2-Oxosuccinamate + H2O <=> Oxaloacetate + Ammonia (R00348, EC 3.5.1.3). Catalysed by omega-amidase: 126968829.
* Acyl-[acyl-carrier protein] <=> trans-2,3-Dehydroacyl-[acyl-carrier protein]. Acyl-[acyl-carrier protein] + NADP+ <=> trans-2,3-Dehydroacyl-[acyl-carrier protein] + NADPH + H+ (R01404, EC 1.3.1.-). Catalysed by fatty acid synthase, animal type: FASN3, FASN1, 126979615, 126979623, 126979634; mitochondrial enoyl-[acyl-carrier protein] reductase / trans-2-enoyl-CoA reductase: 126966084, 126966249.
* D-Xylose <=> D-Xylonolactone. D-Xylose + NADP+ <=> D-Xylonolactone + NADPH + H+ (R01430, EC 1.1.1.179). Catalysed by dihydrodiol dehydrogenase / D-xylose 1-dehydrogenase (NADP): 126966606, 126977291.
* D-Xylose <=> Xylitol. Xylitol + NADP+ <=> D-Xylose + NADPH + H+ (R01431, EC 1.1.1.21). Catalysed by aldehyde reductase: 126973330, 126973364.
* D-Xylose <=> D-Xylulose (R01432, EC 5.3.1.5). Catalysed by xylose isomerase: 126965985.
* Deoxycytidine <=> dCMP. dCMP + H2O <=> Deoxycytidine + Orthophosphate (R01664, EC 3.1.3.5, 3.1.3.89). Catalysed by 5'-nucleotidase: 126970982, Nt5b; 5'-deoxynucleotidase: 126966619.
* Deoxycytidine <=> dCMP. ATP + Deoxycytidine <=> ADP + dCMP (R01666, EC 2.7.1.145). Catalysed by deoxynucleoside kinase: 126976424, 126979176.
* Pyridoxal <=> Pyridoxamine. Pyridoxamine + H2O + Oxygen <=> Pyridoxal + Ammonia + Hydrogen peroxide (R01710, EC 1.4.3.5). Catalysed by pyridoxamine 5'-phosphate oxidase: Pnpo.
* Pyridoxal <=> Pyridoxine. Pyridoxine + Oxygen <=> Pyridoxal + Hydrogen peroxide (R01711, EC 1.4.3.5). Catalysed by pyridoxamine 5'-phosphate oxidase: Pnpo.
* (R)-S-Lactoylglutathione <=> (R)-Lactate. (R)-S-Lactoylglutathione + H2O <=> Glutathione + (R)-Lactate (R01736, EC 3.1.2.6). Catalysed by hydroxyacylglutathione hydrolase: tzn (126978620).
* D-Sorbitol <=> alpha-D-Glucose. D-Sorbitol + NADP+ <=> alpha-D-Glucose + NADPH + H+ (R01787, EC 1.1.1.21). Catalysed by aldehyde reductase: 126973330, 126973364.
* Sedoheptulose <=> Sedoheptulose 7-phosphate. ATP + Sedoheptulose <=> ADP + Sedoheptulose 7-phosphate (R01844, EC 2.7.1.14). Catalysed by sedoheptulokinase: 126973774.
* D-Glucosamine <=> D-Glucosamine 6-phosphate. ATP + D-Glucosamine <=> ADP + D-Glucosamine 6-phosphate (R01961, EC 2.7.1.1). Catalysed by hexokinase: 126974776, Hex-A.
* Imidazole-4-acetaldehyde <=> Imidazole-4-acetate. Imidazole-4-acetaldehyde + NAD+ + H2O <=> Imidazole-4-acetate + NADH + H+ (R04065, EC 1.2.1.3). Catalysed by aldehyde dehydrogenase (NAD+): 126965518, Aldh; aldehyde dehydrogenase family 7 member A1: Aldh7A1.
* Methylimidazole acetaldehyde <=> Methylimidazoleacetic acid. Methylimidazole acetaldehyde + NAD+ + H2O <=> Methylimidazoleacetic acid + NADH + H+ (R04996, EC 1.2.1.5). Catalysed by aldehyde dehydrogenase (NAD(P)+): Aldh-III.
* 5alpha-Pregnane-3,20-dione <=> Progesterone. 5alpha-Pregnane-3,20-dione + NADP+ <=> Progesterone + NADPH + H+ (R02208, EC 1.3.1.22). Catalysed by 3-oxo-5-alpha-steroid 4-dehydrogenase 3 / polyprenol reductase: 126977023.
* Arachidonate <=> Phosphatidylcholine. Phosphatidylcholine + H2O <=> 1-Acyl-sn-glycero-3-phosphocholine + Arachidonate (R01317, EC 3.1.1.4). Catalysed by secretory phospholipase A2: GXIVsPLA2, 126967612, 126973404, 126974354; phospholipase B1, membrane-associated: 126976694; calcium-independent phospholipase A2: iPLA2-VIA.
* Prostaglandin D2 <=> Prostaglandin H2. Prostaglandin H2 <=> Prostaglandin D2 (R02266, EC 5.3.99.2). Catalysed by prostaglandin-H2 D-isomerase / glutathione transferase: 126973893, 126973921, 126973922, 126976136.
* Nicotinamide-beta-riboside <=> Nicotinamide. Nicotinamide-beta-riboside + Orthophosphate <=> Nicotinamide + alpha-D-Ribose 1-phosphate (R02294, EC 2.4.2.1). Catalysed by purine-nucleoside phosphorylase: 126970172.
* Nicotinamide-beta-riboside <=> Nicotinamide D-ribonucleotide. Nicotinamide D-ribonucleotide + H2O <=> Nicotinamide-beta-riboside + Orthophosphate (R02323, EC 3.1.3.5). Catalysed by 5'-nucleotidase: 126970982, Nt5b.
* Nicotinamide D-ribonucleotide <=> NAD+. ATP + Nicotinamide D-ribonucleotide <=> Diphosphate + NAD+ (R00137, EC 2.7.7.1, 2.7.7.18). Catalysed by nicotinamide mononucleotide adenylyltransferase: Nmnat.
* Nicotinamide-beta-riboside <=> Nicotinamide D-ribonucleotide. ATP + Nicotinamide-beta-riboside <=> ADP + Nicotinamide D-ribonucleotide (R02324, EC 2.7.1.22). Catalysed by nicotinamide/nicotinate riboside kinase: 126973025.
* Bilirubin <=> Bilirubin beta-diglucuronide. 2 UDP-glucuronate + Bilirubin <=> 2 UDP + Bilirubin beta-diglucuronide (R02389, EC 2.4.1.17). Catalysed by glucuronosyltransferase: 126966267, UGT47A1, 126967982, 126967986, 126967988, 126968127, Ugt2, 126973320, 126973390, 126973391, 126973408, 126973565, 126973881, UGT44A1, 126974091, 126974092, UGT42A1, 126974094, 126975449, 126975612, 126975618, 126976366, 126976367, 126977393, 126977394, 126977837, 126978685, 126978692, 126978699, 126978705, 126978711, 126978725, 126978739, 126978749, 126978782, 126978791, 126978799, 126978830, 126978916, 126979013, 126979349, 126979350.
* Bilirubin <=> Biliverdin. Bilirubin + NAD+ <=> Biliverdin + NADH + H+ (R02391, EC 1.3.1.24). Catalysed by biliverdin reductase / flavin reductase: 126964809.
* Bilirubin <=> Biliverdin. Bilirubin + NADP+ <=> Biliverdin + NADPH + H+ (R02393, EC 1.3.1.24). Catalysed by biliverdin reductase / flavin reductase: 126964809.
* Cysteamine <=> Hypotaurine. Cysteamine + Oxygen <=> Hypotaurine (R02467, EC 1.13.11.19). Catalysed by cysteamine dioxygenase: 126979798.
* Deoxycytidine <=> Deoxyuridine. Deoxycytidine + H2O <=> Deoxyuridine + Ammonia (R02485, EC 3.5.4.5). Catalysed by cytidine deaminase: 126973789.
* Deoxyuridine <=> dUMP. ATP + Deoxyuridine <=> ADP + dUMP (R02099, EC 2.7.1.145). Catalysed by deoxynucleoside kinase: 126976424, 126979176.
* Deoxyuridine <=> dUMP. dUMP + H2O <=> Deoxyuridine + Orthophosphate (R02102, EC 3.1.3.5, 3.1.3.89). Catalysed by 5'-nucleotidase: 126970982, Nt5b; 5'-deoxynucleotidase: 126966619.
* Deoxyuridine <=> Uracil. Deoxyuridine + Orthophosphate <=> Uracil + 2-Deoxy-D-ribose 1-phosphate (R02484, EC 2.4.2.3, 2.4.2.1). Catalysed by uridine phosphorylase: 126967829, 126971633; purine-nucleoside phosphorylase: 126970172.
* Cinnamoyl-CoA <=> trans-Cinnamate. ATP + trans-Cinnamate + CoA <=> AMP + Diphosphate + Cinnamoyl-CoA (R02255, EC 6.2.1.12). Catalysed by 4-coumarate--CoA ligase: 126966676.
* (R)-Lactaldehyde <=> Methylglyoxal. (R)-Lactaldehyde + NAD+ <=> Methylglyoxal + NADH + H+ (R02527, EC 1.1.1.79). Catalysed by glyoxylate/hydroxypyruvate reductase: 126973895.
* (R)-S-Lactoylglutathione <=> Methylglyoxal. (R)-S-Lactoylglutathione <=> Glutathione + Methylglyoxal (R02530, EC 4.4.1.5). Catalysed by lactoylglutathione lyase: Glo1 (126976202).
* Prostaglandin F2alpha <=> Prostaglandin E2. Prostaglandin F2alpha + NADP+ <=> Prostaglandin E2 + NADPH + H+ (R02581, EC 1.1.1.184, 1.1.1.189). Catalysed by carbonyl reductase 1: 126965793, 126968631, 126968831, 126968989, 126970098, 126970183, 126979796.
* Prostaglandin E2 <=> Prostaglandin H2. Prostaglandin H2 <=> Prostaglandin E2 (R02265, EC 5.3.99.3). Catalysed by microsomal prostaglandin-E synthase 2: Su(P) (126979064); cytosolic prostaglandin-E synthase: p23 (126966887).
* N-Trimethyl-2-aminoethylphosphonate <=> CMP-N-trimethyl-2-aminoethylphosphonate. CTP + N-Trimethyl-2-aminoethylphosphonate <=> Diphosphate + CMP-N-trimethyl-2-aminoethylphosphonate (R02590, EC 2.7.7.15). Catalysed by choline-phosphate cytidylyltransferase: 126966054.
* CMP-N-trimethyl-2-aminoethylphosphonate <=> Diacylglyceryl-N-trimethyl-2-aminoethylphosphonate. CMP-N-trimethyl-2-aminoethylphosphonate + 1,2-Diacyl-sn-glycerol <=> CMP + Diacylglyceryl-N-trimethyl-2-aminoethylphosphonate (R04922, EC 2.7.8.2). Catalysed by choline/ethanolamine phosphotransferase: bbc.
* beta-D-Fructose 2,6-bisphosphate <=> beta-D-Fructose 6-phosphate. beta-D-Fructose 2,6-bisphosphate + H2O <=> beta-D-Fructose 6-phosphate + Orthophosphate (R02731, EC 3.1.3.46). Catalysed by 6-phosphofructo-2-kinase / fructose-2,6-biphosphatase 3: 126965964.
* beta-D-Fructose 6-phosphate <=> alpha-D-Glucose 6-phosphate. alpha-D-Glucose 6-phosphate <=> beta-D-Fructose 6-phosphate (R02740, EC 5.3.1.9). Catalysed by glucose-6-phosphate isomerase: Pgi.
* 2-Deoxy-D-ribose 1-phosphate <=> 2-Deoxy-D-ribose 5-phosphate (R02749, EC 5.4.2.7). Catalysed by phosphoglucomutase / phosphopentomutase: Pgm2a.
* 2-Deoxy-D-ribose 5-phosphate <=> D-Glyceraldehyde 3-phosphate. 2-Deoxy-D-ribose 5-phosphate <=> D-Glyceraldehyde 3-phosphate + Acetaldehyde (R01066, EC 4.1.2.4). Catalysed by deoxyribose-phosphate aldolase: Dera (126969755).
* 2-Deoxy-D-ribose 5-phosphate <=> Deoxyribose. 2-Deoxy-D-ribose 5-phosphate + ADP <=> Deoxyribose + ATP (R02750, EC 2.7.1.15). Catalysed by ribokinase: 126968079.
* P1,P4-Bis(5'-xanthosyl) tetraphosphate <=> XTP. P1,P4-Bis(5'-xanthosyl) tetraphosphate + H2O <=> XTP + Xanthosine 5'-phosphate (R02805, EC 3.6.1.17). Catalysed by bis(5'-nucleosidyl)-tetraphosphatase: Apf.
* XTP <=> Xanthosine 5'-phosphate. XTP + H2O <=> Xanthosine 5'-phosphate + Diphosphate (R02720, EC 3.6.1.66). Catalysed by XTP/dITP diphosphohydrolase: 126979988.
* Pantetheine <=> Pantetheine 4'-phosphate. ATP + Pantetheine <=> ADP + Pantetheine 4'-phosphate (R02971, EC 2.7.1.33). Catalysed by type II pantothenate kinase: 126971260, fbl.
* Leukotriene B4 <=> Leukotriene A4. Leukotriene A4 + H2O <=> Leukotriene B4 (R03057, EC 3.3.2.6). Catalysed by leukotriene-A4 hydrolase: 126977831, 126977833.
* 3-Mercaptolactate <=> Mercaptopyruvate. 3-Mercaptolactate + NAD+ <=> Mercaptopyruvate + NADH + H+ (R03104, EC 1.1.1.27). Catalysed by L-lactate dehydrogenase: Ldh.
* 4-Trimethylammoniobutanal <=> 4-Trimethylammoniobutanoate. 4-Trimethylammoniobutanal + NAD+ + H2O <=> 4-Trimethylammoniobutanoate + NADH + H+ (R03283, EC 1.2.1.3). Catalysed by aldehyde dehydrogenase (NAD+): 126965518, Aldh; aldehyde dehydrogenase family 7 member A1: Aldh7A1.
* 4-Trimethylammoniobutanoate <=> Carnitine. 4-Trimethylammoniobutanoate + 2-Oxoglutarate + Oxygen <=> Carnitine + Succinate + CO2 (R02397, EC 1.14.11.1). Catalysed by gamma-butyrobetaine dioxygenase: 126968713.
* Pseudouridine <=> Pseudouridine 5'-phosphate. ATP + Pseudouridine <=> ADP + Pseudouridine 5'-phosphate (R03315, EC 2.7.1.83). Catalysed by pseudouridylate synthase / pseudouridine kinase: 126971160.
* Protein lysine <=> Procollagen 5-hydroxy-L-lysine. Protein lysine + 2-Oxoglutarate + Oxygen <=> Procollagen 5-hydroxy-L-lysine + Succinate + CO2 (R03376, EC 1.14.11.4). Catalysed by procollagen-lysine,2-oxoglutarate 5-dioxygenase, invertebrate: Plod (126978701).
* Procollagen 5-hydroxy-L-lysine <=> 5-(D-Galactosyloxy)-L-lysine-procollagen. UDP-alpha-D-galactose + Procollagen 5-hydroxy-L-lysine <=> UDP + 5-(D-Galactosyloxy)-L-lysine-procollagen (R03380, EC 2.4.1.50). Catalysed by collagen beta-1,O-galactosyltransferase: Cap-d3 (126978846).
* L-Hydroxylysine <=> 5-Phosphooxy-L-lysine. GTP + L-Hydroxylysine <=> GDP + 5-Phosphooxy-L-lysine (R03378, EC 2.7.1.81). Catalysed by hydroxylysine kinase: 126972997.
* 1-(1-Alkenyl)-sn-glycero-3-phosphoethanolamine <=> sn-Glycero-3-phosphoethanolamine. 1-(1-Alkenyl)-sn-glycero-3-phosphoethanolamine + H2O <=> Aldehyde + sn-Glycero-3-phosphoethanolamine (R03415, EC 3.3.2.2). Catalysed by alkenylglycerophosphocholine hydrolase: 126978058.
* N6,N6,N6-Trimethyl-L-lysine <=> (3S)-3-Hydroxy-N6,N6,N6-trimethyl-L-lysine. N6,N6,N6-Trimethyl-L-lysine + 2-Oxoglutarate + Oxygen <=> (3S)-3-Hydroxy-N6,N6,N6-trimethyl-L-lysine + Succinate + CO2 (R03451, EC 1.14.11.8). Catalysed by trimethyllysine dioxygenase: Tmlh (126975218).
* 1D-myo-Inositol 3,4,5,6-tetrakisphosphate <=> 1D-myo-Inositol 1,3,4,5,6-pentakisphosphate. ATP + 1D-myo-Inositol 3,4,5,6-tetrakisphosphate <=> ADP + 1D-myo-Inositol 1,3,4,5,6-pentakisphosphate (R03479, EC 2.7.1.134). Catalysed by inositol-1,3,4-trisphosphate 5/6-kinase / inositol-tetrakisphosphate 1-kinase: 126968074.
* Phylloquinone <=> Vitamin K1 epoxide. Phylloquinone + Oxidized dithiothreitol + H2O <=> Vitamin K1 epoxide + Dithiothreitol (R03511, EC 1.17.4.4). Catalysed by vitamin-K-epoxide reductase (warfarin-sensitive): Vkor (126977427).
* Vitamin K1 epoxide <=> Phylloquinol. Gla protein + Vitamin K1 epoxide + H2O <=> Gla protein precursor + Phylloquinol + CO2 + Oxygen (R05144, EC 4.1.1.90). Catalysed by vitamin K-dependent gamma-carboxylase: 126973045.
* 2-Hydroxyglutarate <=> 2-Oxoglutarate. 2-Hydroxyglutarate + FAD <=> 2-Oxoglutarate + FADH2 (R03534, EC 1.1.99.2). Catalysed by 2-hydroxyglutarate dehydrogenase: L2HGDH (126965368).
* Carbamate <=> Carbamoyl phosphate. ATP + Carbamate <=> ADP + Carbamoyl phosphate (R01395, EC 6.3.5.5). Catalysed by carbamoyl-phosphate synthase / aspartate carbamoyltransferase / dihydroorotase: rudimentary.
* Hydrogen selenide <=> Selenophosphoric acid. ATP + Hydrogen selenide + H2O <=> AMP + Selenophosphoric acid + Orthophosphate (R03595, EC 2.7.9.3). Catalysed by selenide, water dikinase: Sps1 (126977975).
* Linoleate <=> Phosphatidylcholine. Phosphatidylcholine + H2O <=> 1-Acyl-sn-glycero-3-phosphocholine + Linoleate (R07064, EC 3.1.1.4). Catalysed by secretory phospholipase A2: GXIVsPLA2, 126967612, 126973404, 126974354; phospholipase B1, membrane-associated: 126976694; calcium-independent phospholipase A2: iPLA2-VIA.
* Glutaminyl-tRNA <=> L-Glutamine. ATP + L-Glutamine + tRNA(Gln) <=> AMP + Diphosphate + Glutaminyl-tRNA (R03652, EC 6.1.1.18). Catalysed by glutaminyl-tRNA synthetase: GlnRS (126970735).
* L-Dopachrome <=> 5,6-Dihydroxyindole-2-carboxylate (R03673, EC 5.3.3.12). Catalysed by dopachrome tautomerase: Y-fb (126973707), Y-fa (126978166).
* 5,6-Dihydroxyindole <=> Indole-5,6-quinone. 2 5,6-Dihydroxyindole + Oxygen <=> 2 Indole-5,6-quinone + 2 H2O (R04884, EC 1.14.18.1). Catalysed by tyrosinase: PPO2, PPO1.
* 2-Dehydro-3-deoxy-L-fuconate <=> L-Fuconate. L-Fuconate <=> 2-Dehydro-3-deoxy-L-fuconate + H2O (R03688, EC 4.2.1.68). Catalysed by L-fuconate dehydratase: 126966591.
* Tryparedoxin <=> Tryparedoxin disulfide. 2'-Deoxyribonucleoside diphosphate + Tryparedoxin disulfide + H2O <=> Ribonucleoside diphosphate + Tryparedoxin (R08363, EC 1.17.4.1). Catalysed by ribonucleoside-diphosphate reductase subunit M1: RnrL; ribonucleoside-diphosphate reductase subunit M2: RnrS.

Name of this pathway: Metabolic pathways - Leptidea sinapis (Wood White)
KEGG pathway lsin01100
